Organism: Saccharomyces cerevisiae
Category: Metabolite Pathway / Metabolic

## Summary
The biosynthesis of cardiolipin (CL) begins in the endoplasmic reticulum. Glycerone phosphate interacts with an NADPH resulting in the release of NADP and glycerol 3-phosphate. Glycerol 3-phosphate reacts with glycerol-3-phosphate O-acyltransferase resulting in the release of 1-acyl-sn-glycerol 3-phosphate (lysophosphatidic acid or LysoPA). The resulting compound reacts with an acyl-CoA via lysophosphatidate acyltransferase, resulting in the release of a phosphatidic acid (PA or 1,2-diacyl-sn-glycerol 3-phosphate). Phosphatidic acid is transported to the mitochondrial outer membrane. Once in, it gets transported into the mitochondrial inner membrane. The phosphatidic acid reacts with cytidine triphosphate through a phosphatidate cytidyltransferase resulting in the release of a CDP-diacylglycerol (CDP-DG). The resulting compound reacts with a glycerol 3-phosphate through a CDP-diacylglycerol-glycerol-3-phosphate 3-phosphatidyltransferase resulting in the release of cytidine monophosphate and phosphatidylglycerophosphate (PGP). PGP reacts with phosphatidylglycerophosphatase GEP4 resulting in the release of phosphatidylglycerol (PG). PG reacts with a CDP-DG through a cardiolipin synthase resulting in the release of CL and cytidine monophosphate. Cardiolipin remodelling begins with the removal of an acyl chain to form 1-monolysocardiolipin (1-MLCL) via the lipase Cld1p. This is followed by the enzyme Taz1p transferring an acyl chain from a phospholipid (e.g. phosphatidylcholine) to reform cardiolipin.

## Reactions and transport
1. Hydrogen Ion + Glycerone phosphate + NADPH => NADP + Glycerol 3-phosphate
2. (2E)-Hexadecenoyl-CoA + Glycerol 3-phosphate => Coenzyme A + 1-palmitoylglycerol 3-phosphate; catalysed by Glycerol-3-phosphate O-acyltransferase (GPT2, SCT1)
3. Palmityl-CoA + 1-palmitoylglycerol 3-phosphate => Coenzyme A + PA(12:0/15:0); catalysed by oleoyl-CoA: lysophosphatidate acyltransferase (LOA1, ALE1, TGL4, SLC1, TGL5)
4. Transport: PA(12:0/15:0) [Mitochondrial Outer Membrane] => PA(12:0/15:0) [Inner Membrane]; transporter: Ups1/Mdm35p heterodimer (UPS1, MDM35)
5. Transport: PA(12:0/15:0) [Endoplasmic Reticulum] => PA(12:0/15:0) [Mitochondrial Outer Membrane]; transporter: ERMES COMPLEX (MMM1, MDM12, MDM10, MDM34)
6. Cytidine triphosphate + Hydrogen Ion + PA(12:0/15:0) => CDP-DG(12:0/15:0) + Pyrophosphate; catalysed by Phosphatidate cytidylyltransferase (CDS1, TAM41); EC 2.7.7.41
7. CDP-DG(12:0/15:0) + Glycerol 3-phosphate => Cytidine monophosphate + PGP(16:0/16:0) + Hydrogen Ion; catalysed by CDP-diacylglycerol--glycerol-3-phosphate 3-phosphatidyltransferase (PGS1); EC 2.7.8.5
8. Water + PGP(16:0/16:0) => PG(16:0/16:0) + Phosphate; catalysed by Phosphatidylglycerophosphatase GEP4, mitochondrial (GEP4); EC 3.1.3.27
9. CDP-DG(15:0/28:0) + PG(16:0/16:0) => Cytidine monophosphate + CL(12:0/15:0/15:0/28:0) + Hydrogen Ion; catalysed by Cardiolipin synthase (CMP-forming) (CRD1); EC 2.7.8.41
10. CL(12:0/15:0/15:0/28:0) => CL(12:0/15:0/15:0/28:0) (the change is not specified)
11. CL(12:0/15:0/15:0/28:0) => 1-MLCL(0:0/12:0/15:0/15:0); catalysed by lipase Cldp1 (CENPK1137D_3078)
12. 1-MLCL(0:0/12:0/15:0/15:0) => 2-MLCL(12:0/15:0/15:0/0:0)
13. 2-MLCL(12:0/15:0/15:0/0:0) => 2-MLCL(12:0/15:0/15:0/0:0) (the change is not specified)
14. 2-MLCL(12:0/15:0/15:0/0:0) => CL(12:0/15:0/15:0/28:0); catalysed by transacylase Taz1p (CENPK1137D_1833)

## Proteins
Glycerol-3-phosphate O-acyltransferase 2 (GPT2, P36148); Glycerol-3-phosphate O-acyltransferase 1 (SCT1, P32784); acyl-CoA:lyso-phospholipid acyltransferase (ALE1, Q08548); Probable 1-acyl-sn-glycerol-3-phosphate acyltransferase (SLC1, P33333); Lipase 4 (TGL4, P36165); Lysophosphatidic acid:oleoyl-CoA acyltransferase 1 (LOA1, Q06508); Lipase 5 (TGL5, Q12043); CDP-diacylglycerol--glycerol-3-phosphate 3-phosphatidyltransferase (PGS1, P25578); Phosphatidate cytidylyltransferase, mitochondrial (TAM41, P53230); Phosphatidylglycerophosphatase GEP4, mitochondrial (GEP4, P38812); Protein UPS1, mitochondrial (UPS1, Q05776); Mitochondrial distribution and morphology protein 34 (MDM34, P53083); Phosphatidate cytidylyltransferase (CDS1, P38221); Mitochondrial distribution and morphology protein 35 (MDM35, O60200); Maintenance of mitochondrial morphology protein 1 (MMM1, P41800); Mitochondrial distribution and morphology protein 10 (MDM10, P18409); Mitochondrial distribution and morphology protein 12 (MDM12, Q92328); Cardiolipin synthase (CMP-forming) (CRD1, Q07560); lipase Cldp1 (CENPK1137D_3078, N1P9W4); transacylase Taz1p (CENPK1137D_1833, N1NWI7)

## Metabolites
(2E)-Hexadecenoyl-CoA; 1-MLCL(0:0/12:0/15:0/15:0); 1-palmitoylglycerol 3-phosphate; 2-MLCL(12:0/15:0/15:0/0:0); CDP-DG(12:0/15:0); CDP-DG(15:0/28:0); CL(12:0/15:0/15:0/28:0); Coenzyme A; Cytidine monophosphate; Cytidine triphosphate; Glycerol 3-phosphate; Glycerone phosphate; Hydrogen Ion; NADP; NADPH; PA(12:0/15:0); PG(16:0/16:0); PGP(16:0/16:0); Palmityl-CoA; Phosphate; Pyrophosphate; Water

## References
PMID 8196651, PMID 7961476, PMID 15210723, PMID 7476212, PMID 8789261, PMID 9169874, PMID 11544256, PMID 8196765, PMID 24374639, PMID 7608137, PMID 1332308, PMID 8972579, PMID 8203164

Pathway: Cardiolipin Biosynthesis CL(12:0/15:0/15:0/28:0) (SMP0006020, PW006818)